# Microbial metabolism in diverse environments - Paraburkholderia xenovorans LB400 (part 3 of 4)
KEGG pathway bxe01120
Organism: Paraburkholderia xenovorans LB400 (Prokaryotes > Bacteria > Betaproteobacteria > Paraburkholderia)
Derived from the reference map by orthology, which does not show that the pathway is active here.

[Further reactions]
  3,4-Dihydroxybenzoate <=> 3-Carboxy-cis,cis-muconate. 3,4-Dihydroxybenzoate + Oxygen <=> 3-Carboxy-cis,cis-muconate (R01631, EC 1.13.11.3). Catalysed by protocatechuate 3,4-dioxygenase, alpha subunit: Bxe_B2776; protocatechuate 3,4-dioxygenase, beta subunit: Bxe_B2775.
  Formate <=> CO2. Formate + NAD+ <=> H+ + CO2 + NADH (R00519, EC 1.17.1.9). Catalysed by formate dehydrogenase major subunit: fdhA (Bxe_A0964), Bxe_B2553, Bxe_B2554; formate dehydrogenase iron-sulfur subunit: fdhB (Bxe_A0965), Bxe_B2552; formate dehydrogenase subunit delta: fdhD (Bxe_A0963); formate dehydrogenase subunit gamma: fdhC (Bxe_A0966), Bxe_B2551.
  4-Hydroxybenzoate <=> 3,4-Dihydroxybenzoate. 4-Hydroxybenzoate + Oxygen + NADPH + H+ <=> 3,4-Dihydroxybenzoate + NADP+ + H2O (R01298, EC 1.14.13.2). Catalysed by p-hydroxybenzoate 3-monooxygenase: pobB (Bxe_A2040).
  Benzoyl-CoA <=> 2,3-Epoxy-2,3-dihydrobenzoyl-CoA. Benzoyl-CoA + NADPH + H+ + Oxygen <=> 2,3-Epoxy-2,3-dihydrobenzoyl-CoA + NADP+ + H2O (R09555, EC 1.14.13.208). Catalysed by benzoyl-CoA 2,3-epoxidase subunit A: boxA (Bxe_A1424), boxA (Bxe_C0890); benzoyl-CoA 2,3-epoxidase subunit B: boxB (Bxe_A1423), boxB (Bxe_C0891).
  4-Hydroxybenzoate <=> 4-Hydroxybenzoyl-CoA. 4-Hydroxybenzoyl-CoA + H2O <=> 4-Hydroxybenzoate + CoA (R01301, EC 3.1.2.23). Catalysed by 4-hydroxybenzoyl-CoA thioesterase: Bxe_B0277.
  Benzoate <=> Benzoyl-CoA. ATP + Benzoate + CoA <=> AMP + Diphosphate + Benzoyl-CoA (R01422, EC 6.2.1.25). Catalysed by benzoate-CoA ligase: Bxe_A1419, Bxe_C0896.
  2,3-Dihydroxybenzoate <=> 3-Carboxy-2-hydroxymuconate semialdehyde. 2,3-Dihydroxybenzoate + Oxygen <=> 3-Carboxy-2-hydroxymuconate semialdehyde (R01507, EC 1.13.11.14). Catalysed by 2,3-dihydroxy-p-cumate/2,3-dihydroxybenzoate 3,4-dioxygenase: Bxe_A3554.
  Benzoate <=> (1R,6S)-1,6-Dihydroxycyclohexa-2,4-diene-1-carboxylate. Benzoate + NADPH + H+ + Oxygen <=> (1R,6S)-1,6-Dihydroxycyclohexa-2,4-diene-1-carboxylate + NADP+ (R05622, EC 1.14.12.10). Catalysed by benzoate/toluate 1,2-dioxygenase subunit alpha: benA; benzoate/toluate 1,2-dioxygenase subunit beta: benB; benzoate/toluate 1,2-dioxygenase reductase component: benC.
  Formylmethanofuran <=> Formate. Formylmethanofuran + H2O <=> Formate + Methanofuran (R08060, EC 1.2.7.12). Catalysed by formylmethanofuran dehydrogenase subunit A: fhcA; formylmethanofuran dehydrogenase subunit B: fhcB; formylmethanofuran dehydrogenase subunit C: fhcC.
  6-Hydroxynicotinate <=> 6-Oxo-1,4,5,6-tetrahydronicotinate. 6-Hydroxynicotinate + Reduced ferredoxin <=> 6-Oxo-1,4,5,6-tetrahydronicotinate + Oxidized ferredoxin (R03164, EC 1.3.7.1). Catalysed by 6-hydroxynicotinate reductase: Bxe_B0654.
  6-Oxo-1,4,5,6-tetrahydronicotinate <=> 2-Formylglutarate. 6-Oxo-1,4,5,6-tetrahydronicotinate + 2 H2O <=> 2-Formylglutarate + Ammonia (R07984, EC 3.5.2.18). Catalysed by enamidase: Bxe_B0661.
  Formaldehyde <=> Formate. Formaldehyde + NAD+ + H2O <=> Formate + NADH + H+ (R00604, EC 1.2.1.46). Catalysed by glutathione-independent formaldehyde dehydrogenase: fdsA (Bxe_B1589), Bxe_C0077.
  S-(Hydroxymethyl)glutathione <=> S-Formylglutathione. S-(Hydroxymethyl)glutathione + NAD+ <=> S-Formylglutathione + NADH + H+ (R06983, EC 1.1.1.284). Catalysed by S-(hydroxymethyl)glutathione dehydrogenase / alcohol dehydrogenase: flhA (Bxe_A0713).
  S-Formylglutathione <=> Formate. S-Formylglutathione + H2O <=> Formate + Glutathione (R00527, EC 3.1.2.12). Catalysed by S-formylglutathione hydrolase: fghA (Bxe_A0714).
  Formaldehyde <=> 5,10-Methylenetetrahydromethanopterin. 5,6,7,8-Tetrahydromethanopterin + Formaldehyde <=> 5,10-Methylenetetrahydromethanopterin + H2O (R08058, EC 4.2.1.147). Catalysed by 5,6,7,8-tetrahydromethanopterin hydro-lyase: fae (Bxe_B2436).
  3-Hydroxybenzaldehyde <=> 3-Hydroxybenzoate. 3-Hydroxybenzaldehyde + NAD+ + H2O <=> 3-Hydroxybenzoate + NADH + H+ (R07667, EC 1.2.1.28). Catalysed by benzaldehyde dehydrogenase (NAD): Bxe_C0302.
  4-Cresol <=> 4-Hydroxybenzaldehyde. 4-Cresol + 4 Oxidized azurin + H2O <=> 4-Hydroxybenzaldehyde + 4 Reduced azurin + 4 H+ (R02675, EC 1.17.9.1). Catalysed by 4-cresol dehydrogenase (hydroxylating) flavoprotein subunit: Bxe_A2781.
  4-Hydroxybenzaldehyde <=> 4-Hydroxybenzoate. 4-Hydroxybenzaldehyde + NAD+ + H2O <=> 4-Hydroxybenzoate + NADH + H+ (R01293, EC 1.2.1.28). Catalysed by benzaldehyde dehydrogenase (NAD): Bxe_C0302.
  D-Gluconic acid <=> 6-Phospho-D-gluconate. ATP + D-Gluconic acid <=> ADP + 6-Phospho-D-gluconate (R01737, EC 2.7.1.12). Catalysed by gluconokinase: Bxe_A0592.
  D-Gluconic acid <=> 2-Keto-D-gluconic acid. D-Gluconic acid + NADP+ <=> 2-Keto-D-gluconic acid + NADPH + H+ (R01739, EC 1.1.1.215). Catalysed by glyoxylate/hydroxypyruvate/2-ketogluconate reductase: Bxe_A1055, Bxe_A1982.
  D-Gluconic acid <=> 2-Keto-D-gluconic acid. D-Gluconic acid + FAD <=> 2-Keto-D-gluconic acid + FADH2 (R01741, EC 1.1.99.3). Catalysed by gluconate 2-dehydrogenase alpha chain: Bxe_A4095, Bxe_C0230; gluconate 2-dehydrogenase gamma chain: Bxe_A4094, Bxe_C0229; gluconate 2-dehydrogenase (acceptor) , cytochrome c subunit: Bxe_A4096, Bxe_B1689, Bxe_B2504.
  L-Aspartate 4-semialdehyde <=> (2S,4S)-4-Hydroxy-2,3,4,5-tetrahydrodipicolinate. L-Aspartate 4-semialdehyde + Pyruvate <=> (2S,4S)-4-Hydroxy-2,3,4,5-tetrahydrodipicolinate + H2O (R10147, EC 4.3.3.7). Catalysed by 4-hydroxy-tetrahydrodipicolinate synthase: Bxe_A1585, Bxe_A4304, Bxe_B0029, Bxe_B1417, Bxe_B2107, Bxe_B2813.
  5-Hydroxyectoine <=> (2S,3S)-2-Acetamido-3-hydroxy-4-aminobutyrate. 5-Hydroxyectoine + H2O <=> (2S,3S)-2-Acetamido-3-hydroxy-4-aminobutyrate (R13638, EC 3.5.4.44). Catalysed by ectoine hydrolase: Bxe_C0063.
  (2S,3S)-2-Acetamido-3-hydroxy-4-aminobutyrate <=> 4-Amino-L-allothreonine. (2S,3S)-2-Acetamido-3-hydroxy-4-aminobutyrate + H2O <=> 4-Amino-L-allothreonine + Acetate (R13639, EC 3.5.1.125). Catalysed by N2-acetyl-L-2,4-diaminobutanoate deacetylase: Bxe_C0058.
  2-Oxohept-3-enedioate <=> 2,4-Dihydroxyhept-2-enedioate. 2-Oxohept-3-enedioate + H2O <=> 2,4-Dihydroxyhept-2-enedioate (R04132, EC 4.2.1.-). Catalysed by 2-oxo-hept-3-ene-1,7-dioate hydratase: Bxe_B2033.
  Pimeloyl-CoA <=> 6-Carboxyhex-2-enoyl-CoA. Pimeloyl-CoA + NAD+ <=> 6-Carboxyhex-2-enoyl-CoA + NADH + H+ (R05311, EC 1.3.1.62). Catalysed by pimeloyl-CoA dehydrogenase large subunit: Bxe_A3192; pimeloyl-CoA dehydrogenase small subunit: Bxe_A1389, Bxe_A3191.
  3-Hydroxypimeloyl-CoA <=> 3-Oxopimeloyl-CoA. 3-Hydroxypimeloyl-CoA + NAD+ <=> 3-Oxopimeloyl-CoA + NADH + H+ (R05305, EC 1.1.1.35). Catalysed by 3-hydroxyacyl-CoA dehydrogenase / enoyl-CoA hydratase / 3-hydroxybutyryl-CoA epimerase: Bxe_C0280; 3-hydroxyacyl-CoA dehydrogenase: Bxe_A1391, Bxe_A2274, Bxe_A4037.
  3-Oxopimeloyl-CoA <=> Glutaryl-CoA. 3-Oxopimeloyl-CoA + CoA <=> Glutaryl-CoA + Acetyl-CoA (R05586, EC 2.3.1.16). Catalysed by acetyl-CoA acyltransferase: Bxe_A2273, Bxe_A2764, Bxe_A4036, Bxe_C0597.
  Xanthine <=> Urate. Xanthine + NAD+ + H2O <=> Urate + NADH + H+ (R02103, EC 1.17.1.4). Catalysed by xanthine dehydrogenase YagR molybdenum-binding subunit: Bxe_B1320, Bxe_B2226, Bxe_C1225; xanthine dehydrogenase YagS FAD-binding subunit: Bxe_B1319, Bxe_B1943, Bxe_B2225, Bxe_C1224; xanthine dehydrogenase small subunit: Bxe_A0950, Bxe_A3886; xanthine dehydrogenase large subunit: Bxe_A0949, Bxe_A3885; xanthine dehydrogenase YagT iron-sulfur-binding subunit: Bxe_B1318, Bxe_B2224, Bxe_C1223.
  5-Hydroxyisourate <=> 5-Hydroxy-2-oxo-4-ureido-2,5-dihydro-1H-imidazole-5-carboxylate. 5-Hydroxyisourate + H2O <=> 5-Hydroxy-2-oxo-4-ureido-2,5-dihydro-1H-imidazole-5-carboxylate (R06601, EC 3.5.2.17). Catalysed by 5-hydroxyisourate hydrolase: Bxe_A1934.
  (S)-Allantoin <=> Allantoate. (S)-Allantoin + H2O <=> Allantoate (R02425, EC 3.5.2.5). Catalysed by allantoinase: Bxe_A1926.
  Allantoate <=> (S)-Ureidoglycolate + Urea. Allantoate + H2O <=> (S)-Ureidoglycolate + Urea (R02422, EC 3.5.3.4). Catalysed by allantoicase: Bxe_A0569, Bxe_A1928, Bxe_B2651, Bxe_C1323.
  Urea <=> HCO3- + Ammonia. Urea + 2 H2O <=> HCO3- + 2 Ammonia (R13420, EC 3.5.1.5). Catalysed by urease subunit alpha: Bxe_A3694; urease subunit beta: Bxe_A3693; urease subunit gamma: Bxe_A3692.
  Ammonia <=> L-Glutamine. ATP + L-Glutamate + Ammonia <=> ADP + Orthophosphate + L-Glutamine (R00253, EC 6.3.1.2). Catalysed by glutamine synthetase: Bxe_A1522, Bxe_B0942.
  (S)-Allantoin <=> (R)(-)-Allantoin (R03925, EC 5.1.99.3). Catalysed by allantoin racemase: Bxe_A1925, Bxe_C0738.
  Urate <=> 5-Hydroxyisourate. Urate + NADH + H+ + Oxygen <=> 5-Hydroxyisourate + NAD+ + H2O (R09514, EC 1.14.13.113). Catalysed by FAD-dependent urate hydroxylase: Bxe_A2162, Bxe_C0093, Bxe_C0114.
  Acrylic acid <=> Propenoyl-CoA. Acetyl-CoA + Acrylic acid <=> Acetate + Propenoyl-CoA (R05509, EC 2.8.3.12). Catalysed by glutaconate CoA-transferase, subunit A: Bxe_A2751, Bxe_B1888, Bxe_C1040; glutaconate CoA-transferase, subunit B: Bxe_A2752, Bxe_B1889, Bxe_C1039.
  Acrylic acid <=> Acrylamide. Acrylic acid + Ammonia <=> Acrylamide + H2O (R05551, EC 3.5.1.4). Catalysed by amidase: Bxe_A2100, Bxe_A4331, Bxe_B1059, Bxe_C1251.
  Sulfite <=> Sulfate. Sulfite + Quinone + H2O <=> Sulfate + Hydroquinone (R11487, EC 1.8.5.6). Catalysed by sulfite dehydrogenase (quinone) subunit SoeA: Bxe_B1743; sulfite dehydrogenase (quinone) subunit SoeB: Bxe_B1742; sulfite dehydrogenase (quinone) subunit SoeC: Bxe_B1741.
  O-Succinyl-L-homoserine + Hydrogen sulfide <=> L-Homocysteine + Succinate (R01288, EC 2.5.1.-). Catalysed by O-succinylhomoserine sulfhydrylase: Bxe_B2873.
  Hydrogen sulfide <=> Polysulfide. n Hydrogen sulfide + n Quinone <=> Polysulfide + n Hydroquinone (R10152, EC 1.8.5.4). Catalysed by sulfide:quinone oxidoreductase: Bxe_B0674.
  3-Oxoadipate <=> 2-Maleylacetate. 3-Oxoadipate + NAD+ <=> 2-Maleylacetate + NADH + H+ (R02988, EC 1.3.1.32). Catalysed by maleylacetate reductase: clcE (Bxe_A1126).
  3-Oxoadipate <=> 2-Maleylacetate. 3-Oxoadipate + NADP+ <=> 2-Maleylacetate + NADPH + H+ (R02989, EC 1.3.1.32). Catalysed by maleylacetate reductase: clcE.
  3-Oxoadipate <=> 3-Oxoadipyl-CoA. Succinyl-CoA + 3-Oxoadipate <=> Succinate + 3-Oxoadipyl-CoA (R02990, EC 2.8.3.6). Catalysed by 3-oxoadipate CoA-transferase, alpha subunit: pcaI (Bxe_B0643); 3-oxoadipate CoA-transferase, beta subunit: pcaJ (Bxe_B0644).
  Methanethiol <=> Hydrogen sulfide. Methanethiol + Oxygen + H2O <=> Hydrogen sulfide + Formaldehyde + Hydrogen peroxide (R01851, EC 1.8.3.4). Catalysed by methanethiol oxidase: Bxe_A2173, Bxe_C0088.
  Anthranilate <=> Anthraniloyl-CoA. ATP + Anthranilate + CoA <=> AMP + Diphosphate + Anthraniloyl-CoA (R00982, EC 6.2.1.32). Catalysed by 2-aminobenzoate-CoA ligase: Bxe_B0275.
  Anthraniloyl-CoA <=> 2-Amino-5-oxocyclohex-1-enecarbonyl-CoA. Anthraniloyl-CoA + Oxygen + 2 NADH + 2 H+ <=> 2-Amino-5-oxocyclohex-1-enecarbonyl-CoA + H2O + 2 NAD+ (R03998, EC 1.14.13.40). Catalysed by anthraniloyl-CoA monooxygenase: Bxe_B0282.
  Anthraniloyl-CoA <=> 2-Amino-5-oxocyclohex-1-enecarbonyl-CoA. Anthraniloyl-CoA + Oxygen + 2 NADPH + 2 H+ <=> 2-Amino-5-oxocyclohex-1-enecarbonyl-CoA + H2O + 2 NADP+ (R03999, EC 1.14.13.40). Catalysed by anthraniloyl-CoA monooxygenase: Bxe_B0282.
  Nitrogen <=> Ammonia. 16 ATP + Nitrogen + 8 Reduced ferredoxin + 8 H+ + 16 H2O <=> 16 Orthophosphate + 16 ADP + 8 Oxidized ferredoxin + 2 Ammonia + Hydrogen (R05185, EC 1.18.6.1). Catalysed by nitrogenase molybdenum-iron protein alpha chain: nifD; nitrogenase iron protein NifH: nifH; nitrogenase molybdenum-iron protein beta chain: nifK.
  Thiosulfate <=> Sulfite. Thiosulfate + Cyanide ion <=> Sulfite + Thiocyanate (R01931, EC 2.8.1.1). Catalysed by thiosulfate/3-mercaptopyruvate sulfurtransferase: Bxe_B2831, Bxe_C0931.
  Carbamoyl phosphate <=> Ammonia + CO2. ATP + Ammonia + HCO3- <=> ADP + Carbamoyl phosphate + H2O (R00150, EC 2.7.2.2). Catalysed by carbamate kinase: Bxe_A1875, Bxe_C0748.
  D-Glucose 1-phosphate <=> UDP-glucose. UTP + D-Glucose 1-phosphate <=> Diphosphate + UDP-glucose (R00289, EC 2.7.7.9). Catalysed by UTP--glucose-1-phosphate uridylyltransferase: Bxe_A1334, Bxe_A2225, Bxe_B1737, Bxe_C1095.
  UDP-glucose <=> UDP-glucuronate. UDP-glucose + H2O + 2 NAD+ <=> UDP-glucuronate + 2 NADH + 2 H+ (R00286, EC 1.1.1.22). Catalysed by UDPglucose 6-dehydrogenase: Bxe_A0986, Bxe_A2245, Bxe_C1072.
  O-Phospho-L-serine <=> L-Serine. O-Phospho-L-serine + H2O <=> L-Serine + Orthophosphate (R00582, EC 3.1.3.3). Catalysed by phosphoserine phosphatase: Bxe_A2331.
  (R)-Lactate <=> Pyruvate. (R)-Lactate + NAD+ <=> Pyruvate + NADH + H+ (R00704, EC 1.1.1.28). Catalysed by D-lactate dehydrogenase (quinone): Bxe_B2160; D-lactate dehydrogenase: Bxe_A3894.
  Ethanol <=> Acetaldehyde. Ethanol + NADP+ <=> Acetaldehyde + NADPH + H+ (R00746, EC 1.1.1.2). Catalysed by alcohol dehydrogenase (NADP+): Bxe_B1754.
  Ethanol <=> Acetaldehyde. Ethanol + NAD+ <=> Acetaldehyde + NADH + H+ (R00754, EC 1.1.1.1). Catalysed by alcohol dehydrogenase: Bxe_A1730, Bxe_B1066, Bxe_B2357, Bxe_B2518, Bxe_C1266; S-(hydroxymethyl)glutathione dehydrogenase / alcohol dehydrogenase: flhA; alcohol dehydrogenase, propanol-preferring: Bxe_A1844, Bxe_A1872, Bxe_C0527; alcohol / (R,R)-butanediol / aldehyde dehydrogenase: Bxe_C1356.
  D-Fructose 1-phosphate <=> Glycerone phosphate. D-Fructose 1-phosphate <=> Glycerone phosphate + D-Glyceraldehyde (R02568, EC 4.1.2.13). Catalysed by fructose-bisphosphate aldolase, class I: Bxe_B1334; fructose-bisphosphate aldolase, class II: Bxe_A0691, Bxe_B2447.
  D-Glucose 1-phosphate <=> alpha-D-Glucose. D-Glucose 1-phosphate + H2O <=> alpha-D-Glucose + Orthophosphate (R00947, EC 3.1.3.10). Catalysed by glucose-1-phosphatase: Bxe_B1265.
  alpha-D-Glucose <=> beta-D-Glucose (R01602, EC 5.1.3.3). Catalysed by aldose 1-epimerase: Bxe_A0551, Bxe_A4338, Bxe_B1758, Bxe_B2624.
  beta-D-Glucose <=> D-Glucono-1,5-lactone. beta-D-Glucose + NAD+ <=> D-Glucono-1,5-lactone + NADH + H+ (R01520, EC 1.1.1.47). Catalysed by glucose 1-dehydrogenase: Bxe_B0443.
  D-Glucono-1,5-lactone <=> D-Gluconic acid. D-Glucono-1,5-lactone + H2O <=> D-Gluconic acid (R01519, EC 3.1.1.17). Catalysed by gluconolactonase: Bxe_B0611, Bxe_B2153, Bxe_C0969.
  beta-D-Glucose <=> D-Glucono-1,5-lactone. beta-D-Glucose + NADP+ <=> D-Glucono-1,5-lactone + NADPH + H+ (R01521, EC 1.1.1.47). Catalysed by glucose 1-dehydrogenase: Bxe_B0443.
  beta-D-Glucose <=> beta-D-Glucose 6-phosphate. ATP + beta-D-Glucose <=> ADP + beta-D-Glucose 6-phosphate (R01600, EC 2.7.1.2). Catalysed by glucokinase: Bxe_A3454.
  beta-D-Glucose <=> beta-D-Glucose 6-phosphate. Polyphosphate + beta-D-Glucose <=> Polyphosphate + beta-D-Glucose 6-phosphate (R02187, EC 2.7.1.63). Catalysed by polyphosphate glucokinase: Bxe_B0216.
  alpha-D-Glucose <=> alpha-D-Glucose 6-phosphate. ATP + alpha-D-Glucose <=> ADP + alpha-D-Glucose 6-phosphate (R01786, EC 2.7.1.2). Catalysed by glucokinase: Bxe_A3454.
  alpha-D-Glucose <=> alpha-D-Glucose 6-phosphate. Polyphosphate + alpha-D-Glucose <=> Polyphosphate + alpha-D-Glucose 6-phosphate (R02189, EC 2.7.1.63). Catalysed by polyphosphate glucokinase: Bxe_B0216.
  D-Glucose 1-phosphate <=> alpha-D-Glucose 6-phosphate (R00959, EC 5.4.2.2). Catalysed by phosphoglucomutase: Bxe_B1518, Bxe_C0545; phosphomannomutase / phosphoglucomutase: Bxe_A3701.
  Butanal <=> Butanoyl-CoA. Butanal + CoA + NAD+ <=> Butanoyl-CoA + NADH + H+ (R01172, EC 1.2.1.10, 1.2.1.87). Catalysed by acetaldehyde dehydrogenase: amnH, Bxe_A3547, Bxe_B2326; acetaldehyde/propanal dehydrogenase: bphJ.
  Butanoyl-CoA <=> Crotonoyl-CoA. Butanoyl-CoA + NAD+ <=> Crotonoyl-CoA + NADH + H+ (R01171, EC 1.3.1.44). Catalysed by enoyl-[acyl-carrier protein] reductase / trans-2-enoyl-CoA reductase (NAD+): Bxe_A2198.
  Butanoyl-CoA <=> Crotonoyl-CoA. Butanoyl-CoA + FAD <=> FADH2 + Crotonoyl-CoA (R01175, EC 1.3.8.1). Catalysed by butyryl-CoA dehydrogenase: Bxe_A4257.
  myo-Inositol <=> 2,4,6/3,5-Pentahydroxycyclohexanone. myo-Inositol + NAD+ <=> 2,4,6/3,5-Pentahydroxycyclohexanone + NADH + H+ (R01183, EC 1.1.1.18). Catalysed by myo-inositol 2-dehydrogenase / D-chiro-inositol 1-dehydrogenase: Bxe_A1331, Bxe_A1332.
  2,4,6/3,5-Pentahydroxycyclohexanone <=> 3D-3,5/4-Trihydroxycyclohexane-1,2-dione. 2,4,6/3,5-Pentahydroxycyclohexanone <=> 3D-3,5/4-Trihydroxycyclohexane-1,2-dione + H2O (R02782, EC 4.2.1.44). Catalysed by inosose dehydratase: Bxe_A1324.
  3D-3,5/4-Trihydroxycyclohexane-1,2-dione <=> 5-Deoxy-D-glucuronate. 3D-3,5/4-Trihydroxycyclohexane-1,2-dione + H2O <=> 5-Deoxy-D-glucuronate (R08603, EC 3.7.1.22). Catalysed by 3D-(3,5/4)-trihydroxycyclohexane-1,2-dione acylhydrolase (decyclizing): Bxe_A1325.
  5-Deoxy-D-glucuronate <=> 2-Deoxy-5-keto-D-gluconic acid (R08503, EC 5.3.1.30). Catalysed by 5-deoxy-glucuronate isomerase: Bxe_A1323.
  2-Deoxy-5-keto-D-gluconic acid <=> 2-Deoxy-5-keto-D-gluconic acid 6-phosphate. 2-Deoxy-5-keto-D-gluconic acid + ATP <=> 2-Deoxy-5-keto-D-gluconic acid 6-phosphate + ADP (R05661, EC 2.7.1.92). Catalysed by 5-dehydro-2-deoxygluconokinase: Bxe_A1326.
  Benzoyl phosphate <=> Benzoate. Benzoyl phosphate + H2O <=> Benzoate + Orthophosphate (R01421, EC 3.6.1.7). Catalysed by acylphosphatase: Bxe_B0023.
  Cholesterol <=> Cholest-4-en-3-one. Cholesterol + Oxygen <=> Cholest-4-en-3-one + Hydrogen peroxide (R01459, EC 1.1.3.6). Catalysed by cholesterol oxidase: Bxe_B1816.
  Pyridoxine <=> Pyridoxal. Pyridoxine + NADP+ <=> Pyridoxal + NADPH + H+ (R01708, EC 1.1.1.65). Catalysed by pyridoxine 4-dehydrogenase: Bxe_B2112, Bxe_B2646.
  Pyridoxamine <=> Pyridoxal. Pyridoxamine + H2O + Oxygen <=> Pyridoxal + Ammonia + Hydrogen peroxide (R01710, EC 1.4.3.5). Catalysed by pyridoxamine 5'-phosphate oxidase: Bxe_A0741.
  Pyridoxine <=> Pyridoxal. Pyridoxine + Oxygen <=> Pyridoxal + Hydrogen peroxide (R01711, EC 1.4.3.5). Catalysed by pyridoxamine 5'-phosphate oxidase: Bxe_A0741.
  L-Homoserine <=> O-Phospho-L-homoserine. ATP + L-Homoserine <=> ADP + O-Phospho-L-homoserine (R01771, EC 2.7.1.39). Catalysed by homoserine kinase type II: Bxe_B2840.
  O-Phospho-L-homoserine <=> L-Threonine. O-Phospho-L-homoserine + H2O <=> L-Threonine + Orthophosphate (R01466, EC 4.2.3.1). Catalysed by threonine synthase: Bxe_A2380.
  L-Threonine <=> Glycine. L-Threonine <=> Glycine + Acetaldehyde (R00751, EC 4.1.2.48). Catalysed by threonine aldolase: Bxe_A1314, Bxe_B2204.
  L-Homoserine <=> L-Aspartate 4-semialdehyde. L-Homoserine + NAD+ <=> L-Aspartate 4-semialdehyde + NADH + H+ (R01773, EC 1.1.1.3). Catalysed by homoserine dehydrogenase: Bxe_A2381.
  L-Homoserine <=> L-Aspartate 4-semialdehyde. L-Homoserine + NADP+ <=> L-Aspartate 4-semialdehyde + NADPH + H+ (R01775, EC 1.1.1.3). Catalysed by homoserine dehydrogenase: Bxe_A2381.
  L-Homoserine <=> O-Succinyl-L-homoserine. Succinyl-CoA + L-Homoserine <=> CoA + O-Succinyl-L-homoserine (R01777, EC 2.3.1.46). Catalysed by homoserine O-acetyltransferase/O-succinyltransferase: Bxe_A4388, Bxe_B0598.
  L-Rhamnofuranose <=> L-Rhamnono-1,4-lactone. L-Rhamnofuranose + NAD+ <=> L-Rhamnono-1,4-lactone + NADH + H+ (R03942, EC 1.1.1.173). Catalysed by L-rhamnose 1-dehydrogenase: Bxe_B1031.
  L-Rhamnonate <=> 2-Dehydro-3-deoxy-L-rhamnonate. L-Rhamnonate <=> 2-Dehydro-3-deoxy-L-rhamnonate + H2O (R03774, EC 4.2.1.90). Catalysed by L-rhamnonate dehydratase: Bxe_B1030.
  2-Dehydro-3-deoxy-L-rhamnonate <=> 2,4-Diketo-3-deoxy-L-fuconate. 2-Dehydro-3-deoxy-L-rhamnonate + NAD+ <=> 2,4-Diketo-3-deoxy-L-fuconate + NADH + H+ (R11339, EC 1.1.1.401). Catalysed by 2-dehydro-3-deoxy-L-rhamnonate dehydrogenase (NAD+): Bxe_A2719, Bxe_B1028, Bxe_C0296.
  2,4-Diketo-3-deoxy-L-fuconate <=> (S)-Lactate. 2,4-Diketo-3-deoxy-L-fuconate + H2O <=> (S)-Lactate + Pyruvate (R10691, EC 3.7.1.26). Catalysed by 2,4-didehydro-3-deoxy-L-rhamnonate hydrolase: Bxe_A3369, Bxe_B2956.
  epsilon-Caprolactone <=> 6-Hydroxyhexanoic acid. epsilon-Caprolactone + H2O <=> 6-Hydroxyhexanoic acid (R03751, EC 3.1.1.17). Catalysed by gluconolactonase: Bxe_B0611, Bxe_B2153, Bxe_C0969.
  4-Hydroxyphenylacetate <=> 3,4-Dihydroxyphenylacetate. 4-Hydroxyphenylacetate + Oxygen + NADH + H+ <=> 3,4-Dihydroxyphenylacetate + NAD+ + H2O (R02698, EC 1.14.14.9). Catalysed by flavin reductase (NADH): Bxe_B2309.
  N-Succinyl-LL-2,6-diaminoheptanedioate <=> LL-2,6-Diaminoheptanedioate. N-Succinyl-LL-2,6-diaminoheptanedioate + H2O <=> Succinate + LL-2,6-Diaminoheptanedioate (R02734, EC 3.5.1.18). Catalysed by succinyl-diaminopimelate desuccinylase: Bxe_A1668.
  LL-2,6-Diaminoheptanedioate <=> meso-2,6-Diaminoheptanedioate (R02735, EC 5.1.1.7). Catalysed by diaminopimelate epimerase: Bxe_A4373.
  meso-2,6-Diaminoheptanedioate <=> L-Lysine. meso-2,6-Diaminoheptanedioate <=> L-Lysine + CO2 (R00451, EC 4.1.1.20). Catalysed by diaminopimelate decarboxylase: Bxe_A0351, Bxe_C0421.
  Vanillate <=> 3,4-Dihydroxybenzoate. Vanillate + Oxygen + NADH + H+ <=> 3,4-Dihydroxybenzoate + NAD+ + H2O + Formaldehyde (R05274, EC 1.14.13.82). Catalysed by vanillate monooxygenase ferredoxin subunit: Bxe_A1100, Bxe_B0057.
  L-Fuculose 1-phosphate <=> (S)-Lactaldehyde + Glycerone phosphate. L-Fuculose 1-phosphate <=> Glycerone phosphate + (S)-Lactaldehyde (R02262, EC 4.1.2.17). Catalysed by L-fuculose-phosphate aldolase: Bxe_A4303.
  2-Carboxy-2,5-dihydro-5-oxofuran-2-acetate <=> 3-Carboxy-cis,cis-muconate (R03307, EC 5.5.1.2). Catalysed by 3-carboxy-cis,cis-muconate cycloisomerase: pcaB (Bxe_B0645), Bxe_B1906.
  2-Carboxy-2,5-dihydro-5-oxofuran-2-acetate <=> 2-Oxo-2,3-dihydrofuran-5-acetate. 2-Carboxy-2,5-dihydro-5-oxofuran-2-acetate <=> 2-Oxo-2,3-dihydrofuran-5-acetate + CO2 (R03470, EC 4.1.1.44). Catalysed by 4-carboxymuconolactone decarboxylase: Bxe_A2370, pcaC (Bxe_B0647), Bxe_B0976, Bxe_B1143, Bxe_B1954, Bxe_B1965, Bxe_C0504.
  3-Hydroxy-3-(4-methylpent-3-en-1-yl)glutaryl-CoA <=> 7-Methyl-3-oxo-6-octenoyl-CoA. 3-Hydroxy-3-(4-methylpent-3-en-1-yl)glutaryl-CoA <=> 7-Methyl-3-oxo-6-octenoyl-CoA + Acetate (R08090, EC 4.1.3.4). Catalysed by hydroxymethylglutaryl-CoA lyase: Bxe_A2729, Bxe_A4270.
  7-Methyl-3-oxo-6-octenoyl-CoA <=> 5-Methylhex-4-enoyl-CoA + Acetyl-CoA. 7-Methyl-3-oxo-6-octenoyl-CoA + CoA <=> 5-Methylhex-4-enoyl-CoA + Acetyl-CoA (R08091, EC 2.3.1.16). Catalysed by acetyl-CoA acyltransferase: Bxe_A2273, Bxe_A2764, Bxe_A4036, Bxe_C0597.
  (2E)-5-Methylhexa-2,4-dienoyl-CoA <=> 3-Hydroxy-5-methylhex-4-enoyl-CoA. (2E)-5-Methylhexa-2,4-dienoyl-CoA + H2O <=> 3-Hydroxy-5-methylhex-4-enoyl-CoA (R08093, EC 4.2.1.17). Catalysed by enoyl-CoA hydratase: Bxe_A0471; 3-hydroxyacyl-CoA dehydrogenase / enoyl-CoA hydratase / 3-hydroxybutyryl-CoA epimerase: Bxe_C0280.
  3-Hydroxy-5-methylhex-4-enoyl-CoA <=> 5-Methyl-3-oxo-4-hexenoyl-CoA. 3-Hydroxy-5-methylhex-4-enoyl-CoA + NAD+ <=> 5-Methyl-3-oxo-4-hexenoyl-CoA + NADH + H+ (R08094, EC 1.1.1.35). Catalysed by 3-hydroxyacyl-CoA dehydrogenase / enoyl-CoA hydratase / 3-hydroxybutyryl-CoA epimerase: Bxe_C0280.
  5-Methyl-3-oxo-4-hexenoyl-CoA <=> 3-Methylcrotonyl-CoA. 5-Methyl-3-oxo-4-hexenoyl-CoA + CoA <=> 3-Methylcrotonyl-CoA + Acetyl-CoA (R08095, EC 2.3.1.16). Catalysed by acetyl-CoA acyltransferase: Bxe_A2273, Bxe_A2764, Bxe_A4036, Bxe_C0597.
  (S)-Mandelate <=> (R)-Mandelate (R03791, EC 5.1.2.2). Catalysed by mandelate racemase: Bxe_B0135.
  (S)-4-Hydroxymandelate <=> 4-Hydroxyphenylglyoxylate. (S)-4-Hydroxymandelate + Acceptor <=> 4-Hydroxyphenylglyoxylate + Reduced acceptor (R04160, EC 1.1.99.31). Catalysed by (S)-mandelate dehydrogenase: Bxe_B0136.
  4-Hydroxyphenylglyoxylate <=> 4-Hydroxybenzaldehyde. 4-Hydroxyphenylglyoxylate <=> 4-Hydroxybenzaldehyde + CO2 (R02672, EC 4.1.1.7). Catalysed by benzoylformate decarboxylase: Bxe_B0137.
  (S)-4-Hydroxymandelate <=> (R)-4-Hydroxymandelate (R04161, EC 5.1.2.2). Catalysed by mandelate racemase: Bxe_B0135.
  [(1R)-2,2,3-Trimethyl-5-oxocyclopent-3-enyl]acetyl-CoA <=> [(2R)-3,3,4-Trimethyl-6-oxo-3,6-dihydro-1H-pyran-2-yl]acetyl-CoA. [(1R)-2,2,3-Trimethyl-5-oxocyclopent-3-enyl]acetyl-CoA + Oxygen + NADPH + H+ <=> [(2R)-3,3,4-Trimethyl-6-oxo-3,6-dihydro-1H-pyran-2-yl]acetyl-CoA + NADP+ + H2O (R10044, EC 1.14.13.160). Catalysed by (2,2,3-trimethyl-5-oxocyclopent-3-enyl)acetyl-CoA 1,5-monooxygenase: Bxe_C0337.
  Chloranil <=> Tetrachlorohydroquinone. Tetrachlorohydroquinone + NAD+ <=> Chloranil + NADH + H+ (R11585, EC 1.1.1.404). Catalysed by tetrachlorobenzoquinone reductase: Bxe_B2369.
  2-Chloromaleylacetate <=> 2-Maleylacetate. 2-Chloromaleylacetate + NADH <=> 2-Maleylacetate + NAD+ + Cl- (R05355, EC 1.3.1.32). Catalysed by maleylacetate reductase: clcE.
  2-Aminoethylphosphonate <=> Phosphonoacetaldehyde. 2-Aminoethylphosphonate + Pyruvate <=> Phosphonoacetaldehyde + L-Alanine (R04152, EC 2.6.1.37). Catalysed by 2-aminoethylphosphonate-pyruvate transaminase: Bxe_A2116, Bxe_B1876, Bxe_B2233.
  O-Phospho-L-serine <=> 3-Phosphonooxypyruvate. O-Phospho-L-serine + 2-Oxoglutarate <=> 3-Phosphonooxypyruvate + L-Glutamate (R04173, EC 2.6.1.52). Catalysed by phosphoserine aminotransferase: Bxe_A0976.
  2,3,4,5-Tetrahydrodipicolinate <=> (2S,4S)-4-Hydroxy-2,3,4,5-tetrahydrodipicolinate. 2,3,4,5-Tetrahydrodipicolinate + NAD+ + H2O <=> (2S,4S)-4-Hydroxy-2,3,4,5-tetrahydrodipicolinate + NADH + H+ (R04198, EC 1.17.1.8). Catalysed by 4-hydroxy-tetrahydrodipicolinate reductase: Bxe_A0573.
  2,3,4,5-Tetrahydrodipicolinate <=> (2S,4S)-4-Hydroxy-2,3,4,5-tetrahydrodipicolinate. 2,3,4,5-Tetrahydrodipicolinate + NADP+ + H2O <=> (2S,4S)-4-Hydroxy-2,3,4,5-tetrahydrodipicolinate + NADPH + H+ (R04199, EC 1.17.1.8). Catalysed by 4-hydroxy-tetrahydrodipicolinate reductase: Bxe_A0573.
  2-Chloro-2,5-dihydro-5-oxofuran-2-acetate <=> 3-Chloro-cis,cis-muconate (R04259, EC 5.5.1.7). Catalysed by chloromuconate cycloisomerase: clcB (Bxe_A1129).
  3-Chloro-cis,cis-muconate <=> Protoanemonin. 3-Chloro-cis,cis-muconate <=> Protoanemonin + Hydrochloric acid + CO2 (R05390, EC 5.5.1.1). Catalysed by muconate cycloisomerase: catB.
  Protoanemonin <=> cis-Acetylacrylate. Protoanemonin + H2O <=> cis-Acetylacrylate (R05510, EC 3.1.1.45). Catalysed by carboxymethylenebutenolidase: clcD (Bxe_A1127), Bxe_A3568, Bxe_A4330, Bxe_B0274, Bxe_B0548, Bxe_B2832.
  2-Bromomaleylacetate <=> 2-Maleylacetate. 2-Bromomaleylacetate + NADH + H+ <=> 2-Maleylacetate + NAD+ + Bromide (R07781, EC 1.3.1.32). Catalysed by maleylacetate reductase: clcE.
  2,3,4,5-Tetrahydrodipicolinate <=> N-Succinyl-2-L-amino-6-oxoheptanedioate. Succinyl-CoA + 2,3,4,5-Tetrahydrodipicolinate + H2O <=> CoA + N-Succinyl-2-L-amino-6-oxoheptanedioate (R04365, EC 2.3.1.117). Catalysed by 2,3,4,5-tetrahydropyridine-2,6-dicarboxylate N-succinyltransferase: Bxe_A1670, Bxe_C0823.
  N-Succinyl-LL-2,6-diaminoheptanedioate <=> N-Succinyl-2-L-amino-6-oxoheptanedioate. N-Succinyl-LL-2,6-diaminoheptanedioate + 2-Oxoglutarate <=> N-Succinyl-2-L-amino-6-oxoheptanedioate + L-Glutamate (R04475, EC 2.6.1.17). Catalysed by acetylornithine/N-succinyldiaminopimelate aminotransferase: Bxe_A0827; N-succinyldiaminopimelate aminotransferase: Bxe_A1671.
  4-Carboxy-4-hydroxy-2-oxoadipate <=> (1E,3E)-4-Hydroxybuta-1,3-diene-1,2,4-tricarboxylate. 4-Carboxy-4-hydroxy-2-oxoadipate <=> (1E)-4-Oxobut-1-ene-1,2,4-tricarboxylate + H2O (R04478, EC 4.2.1.83). Catalysed by 4-oxalmesaconate hydratase: Bxe_B2314.
  cis-4-Carboxymethylenebut-2-en-4-olide <=> 2-Maleylacetate. cis-4-Carboxymethylenebut-2-en-4-olide + H2O <=> 2-Maleylacetate (R03893, EC 3.1.1.45). Catalysed by carboxymethylenebutenolidase: clcD, Bxe_A3568, Bxe_A4330, Bxe_B0274, Bxe_B0548, Bxe_B2832.
  1,1-Dichloro-2,2-bis(4-chlorophenyl)ethylene <=> cis-3-[2,2-Dichloro-1-(4-chlorophenyl)vinyl]-6-chlorocyclohexa-3,5-diene-1,2-diol. 1,1-Dichloro-2,2-bis(4-chlorophenyl)ethylene + NADH + H+ + Oxygen <=> cis-3-[2,2-Dichloro-1-(4-chlorophenyl)vinyl]-6-chlorocyclohexa-3,5-diene-1,2-diol + NAD+ (R05475, EC 1.14.12.-). Catalysed by biphenyl 2,3-dioxygenase subunit alpha: bphA1; biphenyl 2,3-dioxygenase subunit beta: bphA2; biphenyl 2,3-dioxygenase ferredoxin component: bphA3; biphenyl 2,3-dioxygenase ferredoxin reductase component: bphA4.
  1,1-Dichloro-2-(dihydroxy-4'-chlorophenyl)-2-(4'-chlorophenyl)ethylene <=> 6-Oxo-2-hydroxy-7-(4'-chlorophenyl)-3,8,8-trichloroocta-2E,4E,7E-trienoate. 1,1-Dichloro-2-(dihydroxy-4'-chlorophenyl)-2-(4'-chlorophenyl)ethylene + Oxygen <=> 6-Oxo-2-hydroxy-7-(4'-chlorophenyl)-3,8,8-trichloroocta-2E,4E,7E-trienoate (R05256, EC 1.13.11.-). Catalysed by biphenyl-2,3-diol 1,2-dioxygenase: bphC.
  trans-2-Chloro-4-carboxymethylenebut-2-en-1,4-olide <=> 2,5-Dichloro-cis,cis-muconate. trans-2-Chloro-4-carboxymethylenebut-2-en-1,4-olide + Hydrochloric acid <=> 2,5-Dichloro-cis,cis-muconate (R05392, EC 5.5.1.7). Catalysed by chloromuconate cycloisomerase: clcB.
  Ethanol <=> Acetaldehyde. Ethanol + 2 Ferricytochrome c <=> 2 Ferrocytochrome c + Acetaldehyde + 2 H+ (R05198, EC 1.1.2.8). Catalysed by alcohol dehydrogenase (cytochrome c): Bxe_B0306.
  2-Chloroethanol <=> Chloroacetaldehyde. 2-Chloroethanol + 2 Ferricytochrome c <=> Chloroacetaldehyde + 2 Ferrocytochrome c + 2 H+ (R05285, EC 1.1.2.8). Catalysed by alcohol dehydrogenase (cytochrome c): Bxe_B0306.
  Chloroacetaldehyde <=> Chloroacetic acid. Chloroacetaldehyde + NAD+ + H2O <=> Chloroacetic acid + NADH + H+ (R05286, EC 1.2.1.3). Catalysed by aldehyde dehydrogenase (NAD+): Bxe_A0172, Bxe_A1944, Bxe_A3401, Bxe_A3599, Bxe_B0975, Bxe_B1400, Bxe_B1492, Bxe_B2149, Bxe_B2260, Bxe_B2718, Bxe_C0773, Bxe_C1274.
  Chloroacetic acid <=> Glycolate. Chloroacetic acid + H2O <=> Glycolate + Hydrochloric acid (R05287, EC 3.8.1.2, 3.8.1.3). Catalysed by 2-haloacid dehalogenase: Bxe_A0441, Bxe_A1648, Bxe_B0322, Bxe_B1493, Bxe_B2306, Bxe_C0774; haloacetate dehalogenase: Bxe_A4275.
  4-Methylmuconolactone <=> 3-Methyl-cis,cis-hexadienedioate (R05300, EC 5.5.1.1). Catalysed by muconate cycloisomerase: catB.
